AGORA2 Ruminococcus obeum A2 162: Purine catabolism
Organism: Ruminococcus obeum A2 162
9 reactions and 9 genes.

1. 5aizc decarboxylase (5AIZCDC), EC 4.1.1.21
   5-amino-1-(5-phospho-D-ribosyl)imidazole-4-carboxylate + H+ => 5-amino-1-(5-phospho-D-ribosyl)imidazole + CO2  (cytosol)
   Genes: 657314.3.peg.783

2. Purine-Nucleoside Phosphorylase (Deoxyadenosine) (PUNP2), EC 2.4.2.1
   2-deoxyadenosine + phosphate <=> 2-Deoxy-D-ribose 1-phosphate + Adenine  (cytosol)
   Genes: 657314.3.peg.996

3. Purine-Nucleoside Phosphorylase (Deoxyguanosine) (PUNP4), EC 2.4.2.1, 2.4.2.4
   Deoxyguanosine + phosphate <=> 2-Deoxy-D-ribose 1-phosphate + Guanine  (cytosol)
   Genes: 657314.3.peg.996

4. Purine-Nucleoside Phosphorylase (Deoxyinosine) (PUNP6), EC 2.4.2.1, 2.4.2.4
   Deoxyinosine + phosphate <=> 2-Deoxy-D-ribose 1-phosphate + Hypoxanthine  (cytosol)
   Genes: 657314.3.peg.996

5. Purine-Nucleoside Phosphorylase (Inosine) (PUNP5), EC 2.4.2.1, 2.4.2.15
   Inosine + phosphate <=> Hypoxanthine + alpha-D-Ribose 1-phosphate  (cytosol)
   Genes: 657314.3.peg.996

6. Purine-Nucleoside Phosphorylase (Guanosine) (PUNP3), EC 2.4.2.1, 2.4.2.15
   Guanosine + phosphate <=> Guanine + alpha-D-Ribose 1-phosphate  (cytosol)
   Genes: 657314.3.peg.996

7. Guanine Deaminase (GUAD), EC 3.5.4.3
   Guanine + H2O + H+ => Ammonium + Xanthine  (cytosol)
   Genes: 657314.3.peg.3214

8. xanthine phosphoribosyltransferase (XPPT), EC 2.4.2.22, 2.4.2.8
   5-Phospho-alpha-D-ribose 1-diphosphate + Xanthine => Diphosphate + Xanthosine 5-phosphate  (cytosol)
   Genes: 657314.3.1957.peg

9. Xanthine:NAD+ Oxidoreductase (r0502), EC 1.17.1.4
   H2O + NAD+ + Xanthine => H+ + NADH + Urate  (cytosol)
   Genes: 657314.3.peg.2147 and 657314.3.peg.2943 and 657314.3.peg.2944 and 657314.3.peg.2945 and 657314.3.peg.2947